Lipid Metabolism in an organism or community that the file does not name
Subsystem of Bacteroides_carvme_gapfilled_arul (Aruldoss-Immanuel/Community_model), a genome-scale metabolic model of an organism or community that the file does not name. It holds 9 reactions and 6 genes.
The model file names no subsystems; reactions are grouped by the subsystem or pathway that their identifiers have in BiGG, VMH, KEGG or MetaCyc, so a group may be only a fragment of its pathway.

- 3-Methyl-2-oxobutanoate + Lipoamide → S-(2-Methylpropanoyl)-dihydrolipoamide + CO2 in the cytosol. BKDA2, no gene assigned.
- Dihydrolipoamide + Isobutyryl-CoA ⇌ S-(2-Methylpropanoyl)-dihydrolipoamide + CoA + H+ in the cytosol. 2-methylpropanoyl-CoA enzyme N6-dihydrolipoyllysine, encoded by QMW87368_1.
- S-(2-Methylbutanoyl)-dihydrolipoamide + CoA ⇌ 2-Methylbutanoyl-CoA + Dihydrolipoamide in the cytosol. S-2-methylbutanoyl-CoA enzyme N6-dihydrolipoyllysine, encoded by QMW87368_1.
- ATP + (R)-Glycerate → 3-Phospho-D-glycerate + ADP + H+ in the cytosol. Glycerate kinase, encoded by QMW88427_1.
- Sn-Glycero-3-phosphocholine + H2O → Choline + Glycerol 3-phosphate + H+ in the extracellular space. Glycerophosphodiester phosphodiesterase (Glycerophosphocholine), encoded by QMW87259_1 or QMW89258_1 or QMW89298_1.
- Glycerophosphoglycerol + H2O → Glycerol 3-phosphate + Glycerol + H+ in the extracellular space. Glycerophosphodiester phosphodiesterase (Glycerophosphoethanolamine), encoded by QMW87259_1 or QMW89258_1 or QMW89298_1.
- Glycerophosphoserine + H2O → Glycerol 3-phosphate + H+ + L-Serine in the extracellular space. Glycerophosphodiester phosphodiesterase (Glycerophosphoserine), encoded by QMW87259_1 or QMW89258_1 or QMW89298_1.
- Glycerophosphoglycerol [extracellular space] + H2O [cytosol] → Glycerol 3-phosphate [cytosol] + Glycerol [cytosol] + H+ [cytosol]. Glycerophosphodiester phosphodiesterase (Glycerophosphoglycerol), encoded by QMW87259_1 or QMW89258_1 or QMW89298_1.
- H2O + NAD+ ⇌ AMP + NMN + 2 H+ in the cytosol. NAD diphosphatase, peroxisomal, encoded by QMW87918_1.